One subsystem of 434924.5 (emmamglass/PATHGENN), a genome-scale metabolic model of Coxiella burnetii CbuK_Q154: 16 reactions and 12 genes.
The model file names no subsystems; reactions are grouped by the subsystem or pathway that their identifiers have in BiGG, VMH, KEGG or MetaCyc, so a group may be only a fragment of its pathway.
Gene identifiers with a prefix, such as gma:AciX8_1967, appear to be sequence matches in KEGG and can belong to other species.

1. L-Ornithine:2-oxo-acid aminotransferase, EC 2.6.1.13
   Ornithine + 2-Oxoglutarate <=> L-Glutamate5-semialdehyde + L-Glutamate  (cytosol)
   Genes: gma:AciX8_1967

2. L-Glutamate 5-semialdehyde:NAD+ oxidoreductase, EC 1.2.1.88, 1.5.1.12
   H2O + NAD + L-Glutamate5-semialdehyde <=> NADH + L-Glutamate + 2 H+  (cytosol)
   Genes: cbc:CbuK_1626

3. L-erythro-4-Hydroxyglutamate:2-oxoglutarate aminotransferase, EC 2.6.1.1, 2.6.1.23
   (2S,4R)-2-amino-4-hydroxypentanedioate + 2-Oxoglutarate <=> (2R)-2-hydroxy-4-oxopentanedioate + L-Glutamate  (cytosol)
   Genes: cbd:CBUD_1545

4. L-erythro-4-Hydroxyglutamate:NAD+ oxidoreductase, EC 1.5.1.12, 1.5.99.8
   4-Hydroxy-L-glutamate + NADH + 2 H+ <=> L-4-Hydroxyglutamatesemialdehyde + H2O + NAD  (cytosol)
   Genes: cbc:CbuK_1626

5. Agmatinase, EC 3.5.3.11
   Agmatine + H2O => Urea + Putrescine  (cytosol)
   Genes: cbu:CBU_0720

6. Acetyl-Coa:Putrescine N-Acetyltransferase, EC 2.3.1.57
   Acetyl-CoA + Putrescine => N-Acetylputrescine + CoA + H+  (cytosol)
   Genes: cbg:CbuG_0343

7. Putrescine:oxygen oxidoreductase (deaminating), EC 1.4.3.10, 1.4.3.22
   H2O + O2 + Putrescine => 4-Aminobutanal + NH3 + H2O2  (cytosol)
   Genes: tpr:Tpau_0682

8. L-Ornithine Ammonia-Lyase (Cyclizing; L-Proline-Forming), EC 4.3.1.12
   Ornithine => L-Proline + NH3  (cytosol)
   Genes: cbc:CbuK_0280

9. 1-pyrroline-5-carboxylate reductase, EC 1.5.1.2
   NADP + L-Proline <=> NADPH + 2 H+ + 1-Pyrroline-5-carboxylate  (cytosol)
   Genes: cbd:CBUD_2189

10. 1-pyrroline-5-carboxylate reductase, EC 1.5.1.2
   NAD + L-Proline <=> NADH + 2 H+ + 1-Pyrroline-5-carboxylate  (cytosol)
   Genes: cbd:CBUD_2189

11. AtPAO1, EC 1.5.3.16, 1.5.3.17
   Spermine + H2O + O2 => Spermidine + 3-Aminopropanal + H2O2  (cytosol)
   Genes: cbd:CBUD_1418

12. Polyamine:Oxygen Oxidoreductase (3-Aminopropanal Or 3-Acetamidopropanal-Forming), EC 1.5.3.17
   H2O + O2 + Spermidine => H2O2 + Putrescine + 3-Aminopropanal  (cytosol)
   Genes: cbd:CBUD_1418

13. Ornithine Decarboxylase, EC 4.1.1.17
   Ornithine + H+ => CO2 + Putrescine  (cytosol)
   Genes: nsh:GXM_10276 or cbc:CbuK_1538

14. 4-Guanidinobutanamide amidohydrolase, EC 3.5.1.4
   4-Guanidinobutanamide + H2O => 4-Guanidinobutanoate + NH3  (cytosol)
   Genes: lagg:B0E33_10030

15. HPROa, EC 1.5.1.2
   trans-4-Hydroxy-L-proline + NAD <=> 3-Hydroxy-L-1-pyrroline-5-carboxylate + NADH + 2 H+  (cytosol)
   Genes: cbd:CBUD_2189

16. L-hydroxyproline dehydrogenase (NADP), EC 1.5.1.2
   NADP + trans-4-Hydroxy-L-proline <=> NADPH + 2 H+ + 3-Hydroxy-L-1-pyrroline-5-carboxylate  (cytosol)
   Genes: cbd:CBUD_2189

Subsystem: Arginine and proline metabolism